A KEGG organism pathway
Organism: Collimonas fungivorans (Prokaryotes > Bacteria > Betaproteobacteria > Collimonas) (part 1 of 8)
The steps and any description are KEGG's general ones. This genome's genes are matched to them by orthology.

[Reaction sequence 1]
(1) Acetyl-[acyl-carrier protein] + Malonyl-[acyl-carrier protein] <=> Acetoacetyl-[acp]. Acetyl-[acyl-carrier protein] + Malonyl-[acyl-carrier protein] <=> Acetoacetyl-[acp] + CO2 + Acyl-carrier protein (R04355, EC 2.3.1.179, 2.3.1.41). Catalysed by 3-oxoacyl-[acyl-carrier-protein] synthase I: CFU_1900; 3-oxoacyl-[acyl-carrier-protein] synthase II: CFU_1089, CFU_1902, fabF (CFU_2879).
(2) Acetoacetyl-[acp] <=> (3R)-3-Hydroxybutanoyl-[acyl-carrier protein]. (3R)-3-Hydroxybutanoyl-[acyl-carrier protein] + NADP+ <=> Acetoacetyl-[acp] + NADPH + H+ (R04533, EC 1.1.1.100). Catalysed by 3-oxoacyl-[acyl-carrier protein] reductase: CFU_0106, CFU_0364, CFU_1903, CFU_2216, fabG (CFU_2881), CFU_3459.
(3) (3R)-3-Hydroxybutanoyl-[acyl-carrier protein] <=> But-2-enoyl-[acyl-carrier protein]. (3R)-3-Hydroxybutanoyl-[acyl-carrier protein] <=> But-2-enoyl-[acyl-carrier protein] + H2O (R04428, EC 4.2.1.59). Catalysed by 3-hydroxyacyl-[acyl-carrier-protein] dehydratase: fabZ (CFU_1342).
(4) But-2-enoyl-[acyl-carrier protein] <=> Butyryl-[acp]. Butyryl-[acp] + NAD+ <=> But-2-enoyl-[acyl-carrier protein] + NADH + H+ (R04429, EC 1.3.1.9). Catalysed by enoyl-[acyl-carrier protein] reductase I: fabI (CFU_1463). Alternatively: Butyryl-[acp] + NADP+ <=> But-2-enoyl-[acyl-carrier protein] + NADPH + H+ (R04430, EC 1.3.1.10). Catalysed by enoyl-[acyl-carrier protein] reductase I: fabI.
(5) Butyryl-[acp] + Malonyl-[acyl-carrier protein] <=> 3-Oxohexanoyl-[acp]. Butyryl-[acp] + Malonyl-[acyl-carrier protein] <=> 3-Oxohexanoyl-[acp] + CO2 + Acyl-carrier protein (R04952, EC 2.3.1.179, 2.3.1.41). Catalysed by 3-oxoacyl-[acyl-carrier-protein] synthase I: CFU_1900; 3-oxoacyl-[acyl-carrier-protein] synthase II: CFU_1089, CFU_1902, fabF.
(6) 3-Oxohexanoyl-[acp] <=> (3R)-3-Hydroxyhexanoyl-[acyl-carrier protein]. (3R)-3-Hydroxyhexanoyl-[acyl-carrier protein] + NADP+ <=> 3-Oxohexanoyl-[acp] + NADPH + H+ (R04953, EC 1.1.1.100). Catalysed by 3-oxoacyl-[acyl-carrier protein] reductase: CFU_0106, CFU_0364, CFU_1903, CFU_2216, fabG, CFU_3459.
(7) (3R)-3-Hydroxyhexanoyl-[acyl-carrier protein] <=> trans-Hex-2-enoyl-[acp]. (3R)-3-Hydroxyhexanoyl-[acyl-carrier protein] <=> trans-Hex-2-enoyl-[acp] + H2O (R04954, EC 4.2.1.59). Catalysed by 3-hydroxyacyl-[acyl-carrier-protein] dehydratase: fabZ.
(8) trans-Hex-2-enoyl-[acp] <=> Hexanoyl-[acp]. Hexanoyl-[acp] + NAD+ <=> trans-Hex-2-enoyl-[acp] + NADH + H+ (R04955, EC 1.3.1.9). Catalysed by enoyl-[acyl-carrier protein] reductase I: fabI. Alternatively: Hexanoyl-[acp] + NADP+ <=> trans-Hex-2-enoyl-[acp] + NADPH + H+ (R04956, EC 1.3.1.10). Catalysed by enoyl-[acyl-carrier protein] reductase I: fabI.
(9) Hexanoyl-[acp] + Malonyl-[acyl-carrier protein] <=> 3-Oxooctanoyl-[acp]. Hexanoyl-[acp] + Malonyl-[acyl-carrier protein] <=> 3-Oxooctanoyl-[acp] + CO2 + Acyl-carrier protein (R04957, EC 2.3.1.179, 2.3.1.41). Catalysed by 3-oxoacyl-[acyl-carrier-protein] synthase I: CFU_1900; 3-oxoacyl-[acyl-carrier-protein] synthase II: CFU_1089, CFU_1902, fabF.
(10) 3-Oxooctanoyl-[acp] <=> (3R)-3-Hydroxyoctanoyl-[acyl-carrier protein]. (3R)-3-Hydroxyoctanoyl-[acyl-carrier protein] + NADP+ <=> 3-Oxooctanoyl-[acp] + NADPH + H+ (R04536, EC 1.1.1.100). Catalysed by 3-oxoacyl-[acyl-carrier protein] reductase: CFU_0106, CFU_0364, CFU_1903, CFU_2216, fabG, CFU_3459.
(11) (3R)-3-Hydroxyoctanoyl-[acyl-carrier protein] <=> trans-Oct-2-enoyl-[acp]. (3R)-3-Hydroxyoctanoyl-[acyl-carrier protein] <=> trans-Oct-2-enoyl-[acp] + H2O (R04537, EC 4.2.1.59). Catalysed by 3-hydroxyacyl-[acyl-carrier-protein] dehydratase: fabZ.
(12) trans-Oct-2-enoyl-[acp] <=> Octanoyl-[acp]. Octanoyl-[acp] + NAD+ <=> trans-Oct-2-enoyl-[acp] + NADH + H+ (R04958, EC 1.3.1.9). Catalysed by enoyl-[acyl-carrier protein] reductase I: fabI. Alternatively: Octanoyl-[acp] + NADP+ <=> trans-Oct-2-enoyl-[acp] + NADPH + H+ (R04959, EC 1.3.1.10). Catalysed by enoyl-[acyl-carrier protein] reductase I: fabI.
(13) Octanoyl-[acp] + Malonyl-[acyl-carrier protein] <=> 3-Oxodecanoyl-[acp]. Octanoyl-[acp] + Malonyl-[acyl-carrier protein] <=> 3-Oxodecanoyl-[acp] + CO2 + Acyl-carrier protein (R04960, EC 2.3.1.179, 2.3.1.41). Catalysed by 3-oxoacyl-[acyl-carrier-protein] synthase I: CFU_1900; 3-oxoacyl-[acyl-carrier-protein] synthase II: CFU_1089, CFU_1902, fabF.
(14) 3-Oxodecanoyl-[acp] <=> (3R)-3-Hydroxydecanoyl-[acyl-carrier protein]. (3R)-3-Hydroxydecanoyl-[acyl-carrier protein] + NADP+ <=> 3-Oxodecanoyl-[acp] + NADPH (R04534, EC 1.1.1.100). Catalysed by 3-oxoacyl-[acyl-carrier protein] reductase: CFU_0106, CFU_0364, CFU_1903, CFU_2216, fabG, CFU_3459.
(15) (3R)-3-Hydroxydecanoyl-[acyl-carrier protein] <=> trans-Dec-2-enoyl-[acp]. (3R)-3-Hydroxydecanoyl-[acyl-carrier protein] <=> trans-Dec-2-enoyl-[acp] + H2O (R04535, EC 4.2.1.59). Catalysed by 3-hydroxyacyl-[acyl-carrier-protein] dehydratase: fabZ.
(16) trans-Dec-2-enoyl-[acp] <=> Decanoyl-[acp]. Decanoyl-[acp] + NAD+ <=> trans-Dec-2-enoyl-[acp] + NADH + H+ (R04961, EC 1.3.1.9). Catalysed by enoyl-[acyl-carrier protein] reductase I: fabI. Alternatively: Decanoyl-[acp] + NADP+ <=> trans-Dec-2-enoyl-[acp] + NADPH + H+ (R04962, EC 1.3.1.10). Catalysed by enoyl-[acyl-carrier protein] reductase I: fabI.
(17) Decanoyl-[acp] + Malonyl-[acyl-carrier protein] <=> 3-Oxododecanoyl-[acp]. Decanoyl-[acp] + Malonyl-[acyl-carrier protein] <=> 3-Oxododecanoyl-[acp] + CO2 + Acyl-carrier protein (R04963, EC 2.3.1.179, 2.3.1.41). Catalysed by 3-oxoacyl-[acyl-carrier-protein] synthase I: CFU_1900; 3-oxoacyl-[acyl-carrier-protein] synthase II: CFU_1089, CFU_1902, fabF.
(18) 3-Oxododecanoyl-[acp] <=> (3R)-3-Hydroxydodecanoyl-[acyl-carrier protein]. (3R)-3-Hydroxydodecanoyl-[acyl-carrier protein] + NADP+ <=> 3-Oxododecanoyl-[acp] + NADPH + H+ (R04964, EC 1.1.1.100). Catalysed by 3-oxoacyl-[acyl-carrier protein] reductase: CFU_0106, CFU_0364, CFU_1903, CFU_2216, fabG, CFU_3459.
(19) (3R)-3-Hydroxydodecanoyl-[acyl-carrier protein] <=> trans-Dodec-2-enoyl-[acp]. (3R)-3-Hydroxydodecanoyl-[acyl-carrier protein] <=> trans-Dodec-2-enoyl-[acp] + H2O (R04965, EC 4.2.1.59). Catalysed by 3-hydroxyacyl-[acyl-carrier-protein] dehydratase: fabZ.
(20) trans-Dodec-2-enoyl-[acp] <=> Dodecanoyl-[acyl-carrier protein]. Dodecanoyl-[acyl-carrier protein] + NAD+ <=> trans-Dodec-2-enoyl-[acp] + NADH + H+ (R04724, EC 1.3.1.9). Catalysed by enoyl-[acyl-carrier protein] reductase I: fabI. Alternatively: Dodecanoyl-[acyl-carrier protein] + NADP+ <=> trans-Dodec-2-enoyl-[acp] + NADPH + H+ (R04725, EC 1.3.1.10). Catalysed by enoyl-[acyl-carrier protein] reductase I: fabI.
(21) Dodecanoyl-[acyl-carrier protein] + Malonyl-[acyl-carrier protein] <=> 3-Oxotetradecanoyl-[acp]. Dodecanoyl-[acyl-carrier protein] + Malonyl-[acyl-carrier protein] <=> 3-Oxotetradecanoyl-[acp] + CO2 + Acyl-carrier protein (R04726, EC 2.3.1.179, 2.3.1.41). Catalysed by 3-oxoacyl-[acyl-carrier-protein] synthase I: CFU_1900; 3-oxoacyl-[acyl-carrier-protein] synthase II: CFU_1089, CFU_1902, fabF.
(22) 3-Oxotetradecanoyl-[acp] <=> (3R)-3-Hydroxytetradecanoyl-[acyl-carrier protein]. (3R)-3-Hydroxytetradecanoyl-[acyl-carrier protein] + NADP+ <=> 3-Oxotetradecanoyl-[acp] + NADPH + H+ (R04566, EC 1.1.1.100). Catalysed by 3-oxoacyl-[acyl-carrier protein] reductase: CFU_0106, CFU_0364, CFU_1903, CFU_2216, fabG, CFU_3459.
(23) (3R)-3-Hydroxytetradecanoyl-[acyl-carrier protein] <=> trans-Tetradec-2-enoyl-[acp]. (3R)-3-Hydroxytetradecanoyl-[acyl-carrier protein] <=> trans-Tetradec-2-enoyl-[acp] + H2O (R04568, EC 4.2.1.59). Catalysed by 3-hydroxyacyl-[acyl-carrier-protein] dehydratase: fabZ.
(24) trans-Tetradec-2-enoyl-[acp] <=> Tetradecanoyl-[acp]. Tetradecanoyl-[acp] + NAD+ <=> trans-Tetradec-2-enoyl-[acp] + NADH + H+ (R04966, EC 1.3.1.9). Catalysed by enoyl-[acyl-carrier protein] reductase I: fabI. Alternatively: Tetradecanoyl-[acp] + NADP+ <=> trans-Tetradec-2-enoyl-[acp] + NADPH + H+ (R04967, EC 1.3.1.10). Catalysed by enoyl-[acyl-carrier protein] reductase I: fabI.
(25) Tetradecanoyl-[acp] + Malonyl-[acyl-carrier protein] <=> 3-Oxohexadecanoyl-[acp]. Tetradecanoyl-[acp] + Malonyl-[acyl-carrier protein] <=> 3-Oxohexadecanoyl-[acp] + CO2 + Acyl-carrier protein (R04968, EC 2.3.1.179, 2.3.1.41). Catalysed by 3-oxoacyl-[acyl-carrier-protein] synthase I: CFU_1900; 3-oxoacyl-[acyl-carrier-protein] synthase II: CFU_1089, CFU_1902, fabF.
(26) 3-Oxohexadecanoyl-[acp] <=> (3R)-3-Hydroxypalmitoyl-[acyl-carrier protein]. (3R)-3-Hydroxypalmitoyl-[acyl-carrier protein] + NADP+ <=> 3-Oxohexadecanoyl-[acp] + NADPH + H+ (R04543, EC 1.1.1.100). Catalysed by 3-oxoacyl-[acyl-carrier protein] reductase: CFU_0106, CFU_0364, CFU_1903, CFU_2216, fabG, CFU_3459.
(27) (3R)-3-Hydroxypalmitoyl-[acyl-carrier protein] <=> trans-Hexadec-2-enoyl-[acp]. (3R)-3-Hydroxypalmitoyl-[acyl-carrier protein] <=> trans-Hexadec-2-enoyl-[acp] + H2O (R04544, EC 4.2.1.59). Catalysed by 3-hydroxyacyl-[acyl-carrier-protein] dehydratase: fabZ.
(28) trans-Hexadec-2-enoyl-[acp] <=> Hexadecanoyl-[acp]. Hexadecanoyl-[acp] + NAD+ <=> trans-Hexadec-2-enoyl-[acp] + NADH + H+ (R04969, EC 1.3.1.9). Catalysed by enoyl-[acyl-carrier protein] reductase I: fabI. Alternatively: Hexadecanoyl-[acp] + NADP+ <=> trans-Hexadec-2-enoyl-[acp] + NADPH + H+ (R04970, EC 1.3.1.10). Catalysed by enoyl-[acyl-carrier protein] reductase I: fabI.

[Reaction sequence 2]
(1) Palmitoyl-CoA <=> trans-Hexadec-2-enoyl-CoA. Palmitoyl-CoA + FAD <=> trans-Hexadec-2-enoyl-CoA + FADH2 (R01279, EC 1.3.8.7, 1.3.8.8, 1.3.99.-). Catalysed by acyl-CoA dehydrogenase: CFU_3814; long-chain-acyl-CoA dehydrogenase: fadE2 (CFU_1206); acyl-CoA dehydrogenase: fadE (CFU_1137).
(2) trans-Hexadec-2-enoyl-CoA <=> (S)-3-Hydroxyhexadecanoyl-CoA. (S)-3-Hydroxyhexadecanoyl-CoA <=> trans-Hexadec-2-enoyl-CoA + H2O (R04738, EC 4.2.1.17). Catalysed by enoyl-CoA hydratase: paaF (CFU_0708), CFU_2001; 3-hydroxyacyl-CoA dehydrogenase / enoyl-CoA hydratase / 3-hydroxybutyryl-CoA epimerase: fadB2 (CFU_1211).
(3) (S)-3-Hydroxyhexadecanoyl-CoA <=> 3-Oxopalmitoyl-CoA. (S)-3-Hydroxyhexadecanoyl-CoA + NAD+ <=> 3-Oxopalmitoyl-CoA + NADH + H+ (R04737, EC 1.1.1.35). Catalysed by 3-hydroxyacyl-CoA dehydrogenase / enoyl-CoA hydratase / 3-hydroxybutyryl-CoA epimerase: fadB2; 3-hydroxyacyl-CoA dehydrogenase: fadB (CFU_0534).
(4) 3-Oxopalmitoyl-CoA <=> Tetradecanoyl-CoA + Acetyl-CoA. Tetradecanoyl-CoA + Acetyl-CoA <=> CoA + 3-Oxopalmitoyl-CoA (R03991, EC 2.3.1.16). Catalysed by acetyl-CoA acyltransferase: fadA (CFU_0535).
(5) Tetradecanoyl-CoA <=> trans-Tetradec-2-enoyl-CoA. Tetradecanoyl-CoA + FAD <=> trans-Tetradec-2-enoyl-CoA + FADH2 (R03990, EC 1.3.8.7, 1.3.8.8, 1.3.99.-). Catalysed by acyl-CoA dehydrogenase: CFU_3814; long-chain-acyl-CoA dehydrogenase: fadE2; acyl-CoA dehydrogenase: fadE.
(6) trans-Tetradec-2-enoyl-CoA <=> (S)-3-Hydroxytetradecanoyl-CoA. (S)-3-Hydroxytetradecanoyl-CoA <=> trans-Tetradec-2-enoyl-CoA + H2O (R04740, EC 4.2.1.17). Catalysed by enoyl-CoA hydratase: paaF, CFU_2001; 3-hydroxyacyl-CoA dehydrogenase / enoyl-CoA hydratase / 3-hydroxybutyryl-CoA epimerase: fadB2.
(7) (S)-3-Hydroxytetradecanoyl-CoA <=> 3-Oxotetradecanoyl-CoA. (S)-3-Hydroxytetradecanoyl-CoA + NAD+ <=> 3-Oxotetradecanoyl-CoA + NADH (R04739, EC 1.1.1.35). Catalysed by 3-hydroxyacyl-CoA dehydrogenase / enoyl-CoA hydratase / 3-hydroxybutyryl-CoA epimerase: fadB2; 3-hydroxyacyl-CoA dehydrogenase: fadB.
(8) 3-Oxotetradecanoyl-CoA <=> Lauroyl-CoA + Acetyl-CoA. Lauroyl-CoA + Acetyl-CoA <=> CoA + 3-Oxotetradecanoyl-CoA (R03858, EC 2.3.1.16). Catalysed by acetyl-CoA acyltransferase: fadA.
(9) Lauroyl-CoA <=> 2-trans-Dodecenoyl-CoA. Lauroyl-CoA + FAD <=> 2-trans-Dodecenoyl-CoA + FADH2 (R03857, EC 1.3.8.7, 1.3.8.8, 1.3.99.-). Catalysed by acyl-CoA dehydrogenase: CFU_3814; long-chain-acyl-CoA dehydrogenase: fadE2; acyl-CoA dehydrogenase: fadE.
(10) 2-trans-Dodecenoyl-CoA <=> (S)-3-Hydroxydodecanoyl-CoA. (S)-3-Hydroxydodecanoyl-CoA <=> 2-trans-Dodecenoyl-CoA + H2O (R04170, EC 4.2.1.17). Catalysed by enoyl-CoA hydratase: paaF, CFU_2001; 3-hydroxyacyl-CoA dehydrogenase / enoyl-CoA hydratase / 3-hydroxybutyryl-CoA epimerase: fadB2.
(11) (S)-3-Hydroxydodecanoyl-CoA <=> 3-Oxododecanoyl-CoA. (S)-3-Hydroxydodecanoyl-CoA + NAD+ <=> 3-Oxododecanoyl-CoA + NADH + H+ (R04741, EC 1.1.1.35). Catalysed by 3-hydroxyacyl-CoA dehydrogenase / enoyl-CoA hydratase / 3-hydroxybutyryl-CoA epimerase: fadB2; 3-hydroxyacyl-CoA dehydrogenase: fadB.
(12) 3-Oxododecanoyl-CoA <=> Decanoyl-CoA + Acetyl-CoA. Decanoyl-CoA + Acetyl-CoA <=> CoA + 3-Oxododecanoyl-CoA (R04742, EC 2.3.1.16). Catalysed by acetyl-CoA acyltransferase: fadA.
(13) Decanoyl-CoA <=> trans-Dec-2-enoyl-CoA. Decanoyl-CoA + FAD <=> trans-Dec-2-enoyl-CoA + FADH2 (R04754, EC 1.3.8.7, 1.3.8.8, 1.3.99.-). Catalysed by acyl-CoA dehydrogenase: CFU_3814; long-chain-acyl-CoA dehydrogenase: fadE2; acyl-CoA dehydrogenase: fadE.
(14) trans-Dec-2-enoyl-CoA <=> (S)-Hydroxydecanoyl-CoA. (S)-Hydroxydecanoyl-CoA <=> trans-Dec-2-enoyl-CoA + H2O (R04744, EC 4.2.1.17). Catalysed by enoyl-CoA hydratase: paaF, CFU_2001; 3-hydroxyacyl-CoA dehydrogenase / enoyl-CoA hydratase / 3-hydroxybutyryl-CoA epimerase: fadB2.
(15) (S)-Hydroxydecanoyl-CoA <=> 3-Oxodecanoyl-CoA. (S)-Hydroxydecanoyl-CoA + NAD+ <=> 3-Oxodecanoyl-CoA + NADH + H+ (R04743, EC 1.1.1.35). Catalysed by 3-hydroxyacyl-CoA dehydrogenase: fadB.
(16) 3-Oxodecanoyl-CoA <=> Octanoyl-CoA + Acetyl-CoA. Octanoyl-CoA + Acetyl-CoA <=> CoA + 3-Oxodecanoyl-CoA (R03778, EC 2.3.1.16). Catalysed by acetyl-CoA acyltransferase: fadA.
(17) Octanoyl-CoA <=> trans-Oct-2-enoyl-CoA. Octanoyl-CoA + FAD <=> trans-Oct-2-enoyl-CoA + FADH2 (R03777, EC 1.3.8.7, 1.3.8.8, 1.3.99.-). Catalysed by acyl-CoA dehydrogenase: CFU_3814; long-chain-acyl-CoA dehydrogenase: fadE2; acyl-CoA dehydrogenase: fadE.
(18) trans-Oct-2-enoyl-CoA <=> (S)-3-Hydroxyoctanoyl-CoA. (S)-3-Hydroxyoctanoyl-CoA <=> trans-Oct-2-enoyl-CoA + H2O (R04746, EC 4.2.1.17). Catalysed by enoyl-CoA hydratase: paaF, CFU_2001; 3-hydroxyacyl-CoA dehydrogenase / enoyl-CoA hydratase / 3-hydroxybutyryl-CoA epimerase: fadB2.
(19) (S)-3-Hydroxyoctanoyl-CoA <=> 3-Oxooctanoyl-CoA. (S)-3-Hydroxyoctanoyl-CoA + NAD+ <=> 3-Oxooctanoyl-CoA + NADH + H+ (R04745, EC 1.1.1.35). Catalysed by 3-hydroxyacyl-CoA dehydrogenase / enoyl-CoA hydratase / 3-hydroxybutyryl-CoA epimerase: fadB2; 3-hydroxyacyl-CoA dehydrogenase: fadB.
(20) 3-Oxooctanoyl-CoA <=> Hexanoyl-CoA + Acetyl-CoA. Hexanoyl-CoA + Acetyl-CoA <=> CoA + 3-Oxooctanoyl-CoA (R04747, EC 2.3.1.16). Catalysed by acetyl-CoA acyltransferase: fadA.
(21) Hexanoyl-CoA <=> trans-Hex-2-enoyl-CoA. Hexanoyl-CoA + FAD <=> trans-Hex-2-enoyl-CoA + FADH2 (R04751, EC 1.3.8.7, 1.3.8.8, 1.3.99.-). Catalysed by acyl-CoA dehydrogenase: CFU_3814; long-chain-acyl-CoA dehydrogenase: fadE2; acyl-CoA dehydrogenase: fadE.
(22) trans-Hex-2-enoyl-CoA <=> (S)-Hydroxyhexanoyl-CoA. (S)-Hydroxyhexanoyl-CoA <=> trans-Hex-2-enoyl-CoA + H2O (R04749, EC 4.2.1.17). Catalysed by enoyl-CoA hydratase: paaF, CFU_2001; 3-hydroxyacyl-CoA dehydrogenase / enoyl-CoA hydratase / 3-hydroxybutyryl-CoA epimerase: fadB2.
(23) (S)-Hydroxyhexanoyl-CoA <=> 3-Oxohexanoyl-CoA. (S)-Hydroxyhexanoyl-CoA + NAD+ <=> 3-Oxohexanoyl-CoA + NADH + H+ (R04748, EC 1.1.1.35). Catalysed by 3-hydroxyacyl-CoA dehydrogenase / enoyl-CoA hydratase / 3-hydroxybutyryl-CoA epimerase: fadB2; 3-hydroxyacyl-CoA dehydrogenase: fadB.
(24) 3-Oxohexanoyl-CoA <=> Butanoyl-CoA + Acetyl-CoA. Acetyl-CoA + Butanoyl-CoA <=> CoA + 3-Oxohexanoyl-CoA (R01177, EC 2.3.1.16, 2.3.1.9). Catalysed by acetyl-CoA C-acetyltransferase: bktB (CFU_0489), CFU_1212, CFU_3460, fadA2 (CFU_4265); acetyl-CoA acyltransferase: fadA.
(25) Butanoyl-CoA <=> Crotonoyl-CoA. Butanoyl-CoA + FAD <=> FADH2 + Crotonoyl-CoA (R01175, EC 1.3.8.7, 1.3.99.-). Catalysed by acyl-CoA dehydrogenase: CFU_3814; acyl-CoA dehydrogenase: fadE.
(26) Crotonoyl-CoA <=> (S)-3-Hydroxybutanoyl-CoA. (S)-3-Hydroxybutanoyl-CoA <=> Crotonoyl-CoA + H2O (R03026, EC 4.2.1.17). Catalysed by enoyl-CoA hydratase: paaF, CFU_2001; 3-hydroxyacyl-CoA dehydrogenase / enoyl-CoA hydratase / 3-hydroxybutyryl-CoA epimerase: fadB2.
(27) (S)-3-Hydroxybutanoyl-CoA <=> Acetoacetyl-CoA. (S)-3-Hydroxybutanoyl-CoA + NAD+ <=> Acetoacetyl-CoA + NADH + H+ (R01975, EC 1.1.1.35). Catalysed by 3-hydroxyacyl-CoA dehydrogenase / enoyl-CoA hydratase / 3-hydroxybutyryl-CoA epimerase: fadB2; 3-hydroxyacyl-CoA dehydrogenase: fadB.
(28) Acetoacetyl-CoA <=> Acetyl-CoA. 2 Acetyl-CoA <=> CoA + Acetoacetyl-CoA (R00238, EC 2.3.1.16, 2.3.1.9). Catalysed by acetyl-CoA C-acetyltransferase: bktB, CFU_1212, CFU_3460, fadA2; acetyl-CoA acyltransferase: fadA.

[Reaction sequence 3]
(1) Acetyl-CoA + Oxaloacetate <=> Citrate. Citrate + CoA <=> Acetyl-CoA + H2O + Oxaloacetate (R00351, EC 2.3.3.1, 2.3.3.5). Catalysed by citrate synthase: gltA (CFU_1751); 2-methylcitrate synthase: CFU_3533.
(2) Citrate <=> Isocitrate. Citrate <=> cis-Aconitate + H2O (R01325, EC 4.2.1.3). Catalysed by aconitate hydratase: acnA (CFU_1740). Then: Isocitrate <=> cis-Aconitate + H2O (R01900, EC 4.2.1.3). Catalysed by aconitate hydratase: acnA. Alternatively: Citrate <=> Isocitrate (R01324, EC 4.2.1.3). Catalysed by aconitate hydratase: acnA.
(3) Isocitrate <=> 2-Oxoglutarate. Isocitrate + NADP+ <=> Oxalosuccinate + NADPH + H+ (R01899, EC 1.1.1.42). Catalysed by isocitrate dehydrogenase: icdA (CFU_3268). Then: Oxalosuccinate <=> 2-Oxoglutarate + CO2 (R00268, EC 1.1.1.42). Catalysed by isocitrate dehydrogenase: icdA. Alternatively: Isocitrate + NADP+ <=> 2-Oxoglutarate + CO2 + NADPH + H+ (R00267, EC 1.1.1.42). Catalysed by isocitrate dehydrogenase: icdA. Alternatively: Isocitrate + NAD+ <=> 2-Oxoglutarate + CO2 + NADH + H+ (R00709, EC 1.1.1.41). Catalysed by isocitrate dehydrogenase (NAD+): citC (CFU_0031).
(4) 2-Oxoglutarate + Enzyme N6-(lipoyl)lysine => [Dihydrolipoyllysine-residue succinyltransferase] S-succinyldihydrolipoyllysine. 2-Oxoglutarate + Thiamin diphosphate <=> 3-Carboxy-1-hydroxypropyl-ThPP + CO2 (R00621, EC 1.2.4.2). Catalysed by 2-oxoglutarate dehydrogenase E1 component: sucA (CFU_1752). Then: 3-Carboxy-1-hydroxypropyl-ThPP + Enzyme N6-(lipoyl)lysine <=> [Dihydrolipoyllysine-residue succinyltransferase] S-succinyldihydrolipoyllysine + Thiamin diphosphate (R03316, EC 1.2.4.2). Catalysed by 2-oxoglutarate dehydrogenase E1 component: sucA. Alternatively: 2-Oxoglutarate + Enzyme N6-(lipoyl)lysine <=> [Dihydrolipoyllysine-residue succinyltransferase] S-succinyldihydrolipoyllysine + CO2 (R01700, EC 1.2.4.2). Catalysed by 2-oxoglutarate dehydrogenase E1 component: sucA.
(5) [Dihydrolipoyllysine-residue succinyltransferase] S-succinyldihydrolipoyllysine => Succinyl-CoA + Enzyme N6-(dihydrolipoyl)lysine. Succinyl-CoA + Enzyme N6-(dihydrolipoyl)lysine <=> CoA + [Dihydrolipoyllysine-residue succinyltransferase] S-succinyldihydrolipoyllysine (R02570, EC 2.3.1.61). Catalysed by 2-oxoglutarate dehydrogenase E2 component (dihydrolipoamide succinyltransferase): sucB (CFU_1753).
(6) Enzyme N6-(dihydrolipoyl)lysine <=> Enzyme N6-(lipoyl)lysine. Enzyme N6-(dihydrolipoyl)lysine + NAD+ <=> Enzyme N6-(lipoyl)lysine + NADH + H+ (R07618, EC 1.8.1.4). Catalysed by dihydrolipoyl dehydrogenase: odhL (CFU_1754), lpd (CFU_3556).
(7) Succinyl-CoA <=> Succinate. ATP + Succinate + CoA <=> ADP + Orthophosphate + Succinyl-CoA (R00405, EC 6.2.1.5). Catalysed by succinyl-CoA synthetase alpha subunit: sucD (CFU_3800); succinyl-CoA synthetase beta subunit: sucC (CFU_3801).
(8) Succinate <=> Fumarate. Quinone + Succinate <=> Hydroquinone + Fumarate (R02164, EC 1.3.5.1). Catalysed by succinate dehydrogenase flavoprotein subunit: sdhA (CFU_1748); succinate dehydrogenase iron-sulfur subunit: sdhB (CFU_1749); succinate dehydrogenase cytochrome b subunit: sdhC (CFU_1746); succinate dehydrogenase membrane anchor subunit: sdhD (CFU_1747).
(9) Fumarate <=> (S)-Malate. (S)-Malate <=> Fumarate + H2O (R01082, EC 4.2.1.2). Catalysed by fumarate hydratase, class I: fumA (CFU_3353); fumarate hydratase, class II: fumC (CFU_1175).
(10) (S)-Malate <=> Oxaloacetate. (S)-Malate + NAD+ <=> Oxaloacetate + NADH + H+ (R00342, EC 1.1.1.37). Catalysed by malate dehydrogenase: mdh (CFU_1743). Alternatively: (S)-Malate + Quinone <=> Oxaloacetate + Hydroquinone (R00361, EC 1.1.5.4). Catalysed by malate dehydrogenase (quinone): mqo (CFU_2146).

[Reaction sequence 4 (genes listed for only part of it)]
(1) GTP <=> Formamidopyrimidine nucleoside triphosphate. GTP + H2O <=> Formamidopyrimidine nucleoside triphosphate (R00428, EC 3.5.4.16). Catalysed by GTP cyclohydrolase IA: folE (CFU_3208); GTP cyclohydrolase IB: CFU_0735.
(2) Formamidopyrimidine nucleoside triphosphate <=> 2,5-Diaminopyrimidine nucleoside triphosphate. Formamidopyrimidine nucleoside triphosphate + H2O <=> 2,5-Diaminopyrimidine nucleoside triphosphate + Formate (R05046, EC 3.5.4.16). Catalysed by GTP cyclohydrolase IA: folE; GTP cyclohydrolase IB: CFU_0735.
(3) 2,5-Diaminopyrimidine nucleoside triphosphate <=> 2,5-Diamino-6-(5'-triphosphoryl-3',4'-trihydroxy-2'-oxopentyl)-amino-4-oxopyrimidine (R05048, EC 3.5.4.16). Catalysed by GTP cyclohydrolase IA: folE; GTP cyclohydrolase IB: CFU_0735.
(4) 2,5-Diamino-6-(5'-triphosphoryl-3',4'-trihydroxy-2'-oxopentyl)-amino-4-oxopyrimidine <=> 7,8-Dihydroneopterin 3'-triphosphate. 7,8-Dihydroneopterin 3'-triphosphate + H2O <=> 2,5-Diamino-6-(5'-triphosphoryl-3',4'-trihydroxy-2'-oxopentyl)-amino-4-oxopyrimidine (R04639, EC 3.5.4.16). Catalysed by GTP cyclohydrolase IA: folE; GTP cyclohydrolase IB: CFU_0735.
(5) 7,8-Dihydroneopterin 3'-triphosphate <=> Dihydroneopterin phosphate. 7,8-Dihydroneopterin 3'-triphosphate + H2O <=> Dihydroneopterin phosphate + Diphosphate (R04638, EC 3.6.1.67). Catalysed by dihydroneopterin triphosphate diphosphatase: ntpA (CFU_0654).
(6) Dihydroneopterin phosphate <=> 7,8-Dihydroneopterin. Reaction R04621. No gene is listed for this step.
Alternative to steps 5-6: 7,8-Dihydroneopterin 3'-triphosphate <=> 7,8-Dihydroneopterin. 7,8-Dihydroneopterin 3'-triphosphate + 3 H2O <=> 7,8-Dihydroneopterin + 3 Orthophosphate (R04620, EC 3.1.3.1). Catalysed by alkaline phosphatase: CFU_3890, CFU_3891; alkaline phosphatase D: CFU_3648, phoD (CFU_4068).
(7) 7,8-Dihydroneopterin <=> 6-(Hydroxymethyl)-7,8-dihydropterin. 7,8-Dihydroneopterin <=> Glycolaldehyde + 6-(Hydroxymethyl)-7,8-dihydropterin (R03504, EC 4.1.2.25). Catalysed by 7,8-dihydroneopterin aldolase/epimerase/oxygenase: folB (CFU_0378), folB2 (CFU_3078).
(8) 6-(Hydroxymethyl)-7,8-dihydropterin <=> 6-Hydroxymethyl-7,8-dihydropterin diphosphate. ATP + 6-(Hydroxymethyl)-7,8-dihydropterin <=> AMP + 6-Hydroxymethyl-7,8-dihydropterin diphosphate (R03503, EC 2.7.6.3). Catalysed by 2-amino-4-hydroxy-6-hydroxymethyldihydropteridine diphosphokinase: folK (CFU_3838).
(9) From the product of step 7: 6-(Hydroxymethyl)-7,8-dihydropterin <=> Dihydropteroate. 6-(Hydroxymethyl)-7,8-dihydropterin + 4-Aminobenzoate <=> Dihydropteroate + H2O (R03066, EC 2.5.1.15). Catalysed by dihydropteroate synthase: folP (CFU_2496).
(10) From the product of step 8: 6-Hydroxymethyl-7,8-dihydropterin diphosphate <=> Dihydropteroate. 6-Hydroxymethyl-7,8-dihydropterin diphosphate + 4-Aminobenzoate <=> Diphosphate + Dihydropteroate (R03067, EC 2.5.1.15). Catalysed by dihydropteroate synthase: folP.
(11) Dihydropteroate <=> Dihydrofolate. ATP + Dihydropteroate + L-Glutamate <=> ADP + Orthophosphate + Dihydrofolate (R02237, EC 6.3.2.12, 6.3.2.17). Catalysed by dihydrofolate synthase / folylpolyglutamate synthase: folC (CFU_1876).
(12) Dihydrofolate <=> Tetrahydrofolate. Tetrahydrofolate + NAD+ <=> Dihydrofolate + NADH + H+ (R00936, EC 1.5.1.3). Catalysed by dihydrofolate reductase: folA (CFU_1428). Alternatively: Tetrahydrofolate + NADP+ <=> Dihydrofolate + NADPH + H+ (R00939, EC 1.5.1.3). Catalysed by dihydrofolate reductase: folA.

[Reaction sequence 5]
(1) 5-Phospho-alpha-D-ribose 1-diphosphate + L-Glutamine <=> 5-Phosphoribosylamine. 5-Phosphoribosylamine + Diphosphate + L-Glutamate <=> L-Glutamine + 5-Phospho-alpha-D-ribose 1-diphosphate + H2O (R01072, EC 2.4.2.14). Catalysed by amidophosphoribosyltransferase: purF (CFU_1879).
(2) 5-Phosphoribosylamine <=> 5'-Phosphoribosylglycinamide. ATP + 5-Phosphoribosylamine + Glycine <=> ADP + Orthophosphate + 5'-Phosphoribosylglycinamide (R04144, EC 6.3.4.13). Catalysed by phosphoribosylamine---glycine ligase: purD (CFU_1052).
(3) 5'-Phosphoribosylglycinamide <=> 5'-Phosphoribosyl-N-formylglycinamide. 10-Formyltetrahydrofolate + 5'-Phosphoribosylglycinamide <=> Tetrahydrofolate + 5'-Phosphoribosyl-N-formylglycinamide (R04325, EC 2.1.2.2). Catalysed by phosphoribosylglycinamide formyltransferase 1: purN (CFU_1228). Alternatively: Formate + ATP + 5'-Phosphoribosylglycinamide <=> ADP + Orthophosphate + 5'-Phosphoribosyl-N-formylglycinamide (R06974, EC 6.3.1.21). Catalysed by phosphoribosylglycinamide formyltransferase 2: purT (CFU_1387).
(4) 5'-Phosphoribosyl-N-formylglycinamide <=> 2-(Formamido)-N1-(5'-phosphoribosyl)acetamidine. ATP + 5'-Phosphoribosyl-N-formylglycinamide + L-Glutamine + H2O <=> ADP + Orthophosphate + 2-(Formamido)-N1-(5'-phosphoribosyl)acetamidine + L-Glutamate (R04463, EC 6.3.5.3). Catalysed by phosphoribosylformylglycinamidine synthase: purL (CFU_2404).
(5) 2-(Formamido)-N1-(5'-phosphoribosyl)acetamidine <=> Aminoimidazole ribotide. ATP + 2-(Formamido)-N1-(5'-phosphoribosyl)acetamidine <=> ADP + Orthophosphate + Aminoimidazole ribotide (R04208, EC 6.3.3.1). Catalysed by phosphoribosylformylglycinamidine cyclo-ligase: purM (CFU_3843).
(6) Aminoimidazole ribotide <=> 5-Carboxyamino-1-(5-phospho-D-ribosyl)imidazole. ATP + Aminoimidazole ribotide + HCO3- <=> ADP + Orthophosphate + 5-Carboxyamino-1-(5-phospho-D-ribosyl)imidazole (R07404, EC 6.3.4.18). Catalysed by 5-(carboxyamino)imidazole ribonucleotide synthase: purK (CFU_3783).
(7) 5-Carboxyamino-1-(5-phospho-D-ribosyl)imidazole <=> 1-(5-Phospho-D-ribosyl)-5-amino-4-imidazolecarboxylate (R07405, EC 5.4.99.18). Catalysed by 5-(carboxyamino)imidazole ribonucleotide mutase: purE (CFU_3784).
(8) 1-(5-Phospho-D-ribosyl)-5-amino-4-imidazolecarboxylate <=> 1-(5'-Phosphoribosyl)-5-amino-4-(N-succinocarboxamide)-imidazole. ATP + 1-(5-Phospho-D-ribosyl)-5-amino-4-imidazolecarboxylate + L-Aspartate <=> ADP + Orthophosphate + 1-(5'-Phosphoribosyl)-5-amino-4-(N-succinocarboxamide)-imidazole (R04591, EC 6.3.2.6). Catalysed by phosphoribosylaminoimidazole-succinocarboxamide synthase: purC (CFU_3785).
(9) 1-(5'-Phosphoribosyl)-5-amino-4-(N-succinocarboxamide)-imidazole <=> 1-(5'-Phosphoribosyl)-5-amino-4-imidazolecarboxamide. 1-(5'-Phosphoribosyl)-5-amino-4-(N-succinocarboxamide)-imidazole <=> Fumarate + 1-(5'-Phosphoribosyl)-5-amino-4-imidazolecarboxamide (R04559, EC 4.3.2.2). Catalysed by adenylosuccinate lyase: purB (CFU_0768).
(10) 1-(5'-Phosphoribosyl)-5-amino-4-imidazolecarboxamide <=> 1-(5'-Phosphoribosyl)-5-formamido-4-imidazolecarboxamide. 10-Formyltetrahydrofolate + 1-(5'-Phosphoribosyl)-5-amino-4-imidazolecarboxamide <=> Tetrahydrofolate + 1-(5'-Phosphoribosyl)-5-formamido-4-imidazolecarboxamide (R04560, EC 2.1.2.3). Catalysed by phosphoribosylaminoimidazolecarboxamide formyltransferase / IMP cyclohydrolase: purH (CFU_3953).
(11) 1-(5'-Phosphoribosyl)-5-formamido-4-imidazolecarboxamide <=> IMP. IMP + H2O <=> 1-(5'-Phosphoribosyl)-5-formamido-4-imidazolecarboxamide (R01127, EC 3.5.4.10). Catalysed by phosphoribosylaminoimidazolecarboxamide formyltransferase / IMP cyclohydrolase: purH.

[Reaction sequence 6]
(1) beta-D-Glucose 6-phosphate <=> D-Glucono-1,5-lactone 6-phosphate. beta-D-Glucose 6-phosphate + NADP+ <=> D-Glucono-1,5-lactone 6-phosphate + NADPH + H+ (R02736, EC 1.1.1.363, 1.1.1.49). Catalysed by glucose-6-phosphate 1-dehydrogenase: zwf (CFU_1445), zwf2 (CFU_1452). Alternatively: beta-D-Glucose 6-phosphate + NAD+ <=> D-Glucono-1,5-lactone 6-phosphate + NADH + H+ (R10907, EC 1.1.1.363). Catalysed by glucose-6-phosphate 1-dehydrogenase: zwf, zwf2.
(2) D-Glucono-1,5-lactone 6-phosphate <=> 6-Phospho-D-gluconate. D-Glucono-1,5-lactone 6-phosphate + H2O <=> 6-Phospho-D-gluconate (R02035, EC 3.1.1.31). Catalysed by 6-phosphogluconolactonase: CFU_0238, ykgB (CFU_0888).
(3) 6-Phospho-D-gluconate <=> D-Ribulose 5-phosphate. 6-Phospho-D-gluconate + NADP+ <=> D-Ribulose 5-phosphate + CO2 + NADPH + H+ (R01528, EC 1.1.1.44). Catalysed by 6-phosphogluconate dehydrogenase: gnd2 (CFU_1722). Alternatively: 6-Phospho-D-gluconate + NAD+ <=> D-Ribulose 5-phosphate + CO2 + NADH + H+ (R10221, EC 1.1.1.343). Catalysed by 6-phosphogluconate dehydrogenase: gnd2.
(4) D-Ribulose 5-phosphate <=> D-Xylulose 5-phosphate (R01529, EC 5.1.3.1). Catalysed by ribulose-phosphate 3-epimerase: rpe (CFU_0704).
(5) From the product of step 3: D-Ribulose 5-phosphate <=> D-Ribose 5-phosphate. D-Ribose 5-phosphate <=> D-Ribulose 5-phosphate (R01056, EC 5.3.1.6). Catalysed by ribose 5-phosphate isomerase A: rpiA (CFU_1299).
(6) D-Ribose 5-phosphate + D-Xylulose 5-phosphate <=> Sedoheptulose 7-phosphate + D-Glyceraldehyde 3-phosphate. Sedoheptulose 7-phosphate + D-Glyceraldehyde 3-phosphate <=> D-Ribose 5-phosphate + D-Xylulose 5-phosphate (R01641, EC 2.2.1.1). Catalysed by transketolase: tktA (CFU_1725), tktA2 (CFU_3256).
(7) Sedoheptulose 7-phosphate + D-Glyceraldehyde 3-phosphate <=> D-Erythrose 4-phosphate + D-Fructose 6-phosphate (R08575, EC 2.2.1.2). Catalysed by transaldolase: talB (CFU_1438), talB2 (CFU_2948).
(8) D-Erythrose 4-phosphate + D-Xylulose 5-phosphate <=> D-Fructose 6-phosphate + D-Glyceraldehyde 3-phosphate. D-Fructose 6-phosphate + D-Glyceraldehyde 3-phosphate <=> D-Erythrose 4-phosphate + D-Xylulose 5-phosphate (R01067, EC 2.2.1.1). Catalysed by transketolase: tktA, tktA2.

Name of this pathway: Metabolic pathways - Collimonas fungivorans
KEGG pathway cfu01100
Class: Pathway map
